One subsystem of Hyphomicrobium-nitrativorans (paromita98/RECONSTRUCTION-OF-GENOME-SCALE-METABOLIC-MODEL), a genome-scale metabolic model of Hyphomicrobium nitrativorans: 40 reactions and 6 genes.

reaction | equation | compartment | EC | gene rule | PMID
6-Carboxyhexanoyl-CoA:L-alanine C-carboxyhexanoyltransferase (decarboxylating) | H+ + L-Alanine + Pimeloyl-CoA => CO2 + CoA + 8-Amino-7-oxononanoate | cytosol | 2.3.1.47 | NC_022997_1_1144811_1143750 | -
Dodecanoyl-[acyl-carrier protein]:malonyl-CoA C-acyltransferase(decarboxylating, oxoacyl- and enoyl-reducing) | H+ + NADH + (2E)-Dodecenoyl-[acp] => NAD + Dodecanoyl-ACP | cytosol | 1.3.1.9 | NC_022997_1_1718990_1718232 or NC_022997_1_199452_198685 or NC_022997_1_2238849_2237194 | -
(3R)-3-Hydroxybutanoyl-[acyl-carrier-protein] hydro-lyase | (R)-3-Hydroxybutanoyl-[acyl-carrier protein] => H2O + But-2-enoyl-[acyl-carrier protein] | cytosol | 4.2.1.59, 4.2.1.58, 4.2.1.60, 4.2.1.61 | NC_022997_1_201455_200946 | -
Butyryl-[acyl-carrier protein]:malonyl-CoA C-acyltransferase(decarboxylating, oxoacyl- and enoyl-reducing) | H+ + NADH + But-2-enoyl-[acyl-carrier protein] => NAD + Butyryl-ACP | cytosol | 1.3.1.9 | NC_022997_1_1718990_1718232 or NC_022997_1_199452_198685 or NC_022997_1_2238849_2237194 | -
3-hydroxyacyl-[acyl-carrier-protein] dehydratase (n-C4:0) | (R)-3-Hydroxyacyl-[acyl-carrier protein] <=> H2O + But-2-enoyl-[acyl-carrier protein] | cytosol | 4.2.1.59, 4.2.1.58, 4.2.1.60, 4.2.1.61 | NC_022997_1_201455_200946 | -
(3R)-3-Hydroxybutanoyl-[acyl-carrier-protein] hydro-lyase | D-3-Hydroxyhexanoyl-[acp] <=> H2O + (2E)-Hexenoyl-[acp] | cytosol | 4.2.1.59, 4.2.1.58, 4.2.1.60, 4.2.1.61 | NC_022997_1_201455_200946 or NC_022997_1_2238849_2237194 | -
Hexanoyl-[acyl-carrier protein]:malonyl-CoA C-acyltransferase(decarboxylating, oxoacyl- and enoyl-reducing) | H+ + NADH + (2E)-Hexenoyl-[acp] => NAD + Hexanoyl-ACP | cytosol | 1.3.1.9 | NC_022997_1_1718990_1718232 or NC_022997_1_199452_198685 or NC_022997_1_2238849_2237194 | -
(3R)-3-Hydroxypalmitoyl-[acyl-carrier-protein] hydro-lyase | R-3-hydroxypalmitoyl-acyl-carrierprotein- <=> H2O + (2E)-Hexadecenoyl-[acp] | cytosol | 4.2.1.59, 4.2.1.58, 4.2.1.60, 4.2.1.61 | NC_022997_1_201455_200946 or NC_022997_1_2238849_2237194 | -
Hexadecanoyl-[acyl-carrier protein]:malonyl-CoA C-acyltransferase(decarboxylating, oxoacyl- and enoyl-reducing) | H+ + NADH + (2E)-Hexadecenoyl-[acp] => NAD + hexadecanoyl-acp | cytosol | 1.3.1.9 | NC_022997_1_1718990_1718232 or NC_022997_1_199452_198685 or NC_022997_1_2238849_2237194 | -
trans hexadecenoyl-[acp] reductase | H+ + NADH + (2E)-Hexadecenoyl-[acp] => NAD + Palmitoyl-ACP | cytosol | 1.3.1.9 | NC_022997_1_1718990_1718232 or NC_022997_1_199452_198685 | -
(3R)-3-Hydroxybutanoyl-[acyl-carrier-protein] hydro-lyase | (R)-3-Hydroxyoctanoyl-[acyl-carrier protein] => H2O + (2E)-Octenoyl-[acp] | cytosol | 4.2.1.59, 4.2.1.58, 4.2.1.60, 4.2.1.61 | NC_022997_1_201455_200946 or NC_022997_1_2238849_2237194 | -
Octanoyl-[acyl-carrier protein]:malonyl-CoA C-acyltransferase(decarboxylating, oxoacyl- and enoyl-reducing) | H+ + NADH + (2E)-Octenoyl-[acp] => NAD + Octanoyl-ACP | cytosol | 1.3.1.9 | NC_022997_1_1718990_1718232 or NC_022997_1_199452_198685 or NC_022997_1_2238849_2237194 | -
(3R)-3-Hydroxypalmitoyl-[acyl-carrier-protein] hydro-lyase | HMA <=> H2O + (2E)-Tetradecenoyl-[acp] | cytosol | 4.2.1.59, 4.2.1.58, 4.2.1.60, 4.2.1.61 | NC_022997_1_201455_200946 or NC_022997_1_2238849_2237194 | -
Tetradecanoyl-[acyl-carrier protein]:malonyl-CoA C-acyltransferase(decarboxylating, oxoacyl- and enoyl-reducing) | H+ + NADH + (2E)-Tetradecenoyl-[acp] => NAD + Myristoyl-ACP | cytosol | 1.3.1.9 | NC_022997_1_1718990_1718232 or NC_022997_1_199452_198685 or NC_022997_1_2238849_2237194 | -
(3R)-3-Hydroxypalmitoyl-[acyl-carrier-protein]:NADP+ oxidoreductase | NADP + R-3-hydroxypalmitoyl-acyl-carrierprotein- <=> H+ + NADPH + 3-oxohexadecanoyl-acp | cytosol | 1.1.1.100 | NC_022997_1_2238849_2237194 or NC_022997_1_2357019_2356279 | -
(3R)-3-Hydroxyhexanoyl-[acyl-carrier-protein]:NADP+ oxidoreductase | NADP + D-3-Hydroxyhexanoyl-[acp] <=> H+ + NADPH + 3-Oxohexanoyl-[acp] | cytosol | 1.1.1.100 | NC_022997_1_2238849_2237194 or NC_022997_1_2357019_2356279 | -
(3R)-3-Hydroxydecanoyl-[acyl-carrier-protein]:NADP+ oxidoreductase | H+ + NADPH + 3-oxodecanoyl-acp => NADP + (R)-3-Hydroxydecanoyl-[acyl-carrier protein] | cytosol | 1.1.1.100 | NC_022997_1_2238849_2237194 or NC_022997_1_2357019_2356279 | -
(3R)-3-Hydroxybutanoyl-[acyl-carrier-protein] hydro-lyase | (R)-3-Hydroxydecanoyl-[acyl-carrier protein] <=> H2O + (2E)-Decenoyl-[acp] | cytosol | 4.2.1.59, 4.2.1.58, 4.2.1.60, 4.2.1.61 | NC_022997_1_201455_200946 or NC_022997_1_2238849_2237194 | -
Decanoyl-[acyl-carrier protein]:malonyl-CoA C-acyltransferase(decarboxylating, oxoacyl- and enoyl-reducing) | H+ + NADH + (2E)-Decenoyl-[acp] => NAD + Decanoyl-ACP | cytosol | 1.3.1.9 | NC_022997_1_1718990_1718232 or NC_022997_1_199452_198685 or NC_022997_1_2238849_2237194 | -
(3R)-3-Hydroxybutanoyl-[acyl-carrier protein]:NADP+ oxidoreductase | NADP + (R)-3-Hydroxybutanoyl-[acyl-carrier protein] <=> H+ + NADPH + Acetoacetyl-ACP | cytosol | 1.1.1.100 | NC_022997_1_2238849_2237194 or NC_022997_1_2357019_2356279 | -
(3R)-3-Hydroxydodecanoyl-[acyl-carrier-protein]:NADP+ oxidoreductase | NADP + D-3-Hydroxydodecanoyl-[acp] <=> H+ + NADPH + 3-oxododecanoyl-acp | cytosol | 1.1.1.100 | NC_022997_1_2238849_2237194 or NC_022997_1_2357019_2356279 | -
(3R)-3-Hydroxyoctanoyl-[acyl-carrier-protein]:NADP+ oxidoreductase | NADP + (R)-3-Hydroxyoctanoyl-[acyl-carrier protein] <=> H+ + NADPH + 3-oxooctanoyl-acp | cytosol | 1.1.1.100 | NC_022997_1_2238849_2237194 or NC_022997_1_2357019_2356279 | -
(3R)-3-Hydroxytetradecanoyl-[acyl-carrier-protein]:NADP+ oxidoreductase | NADP + HMA <=> H+ + NADPH + 3-oxotetradecanoyl-acp | cytosol | 1.1.1.100 | NC_022997_1_2238849_2237194 or NC_022997_1_2357019_2356279 | -
acyl-[acyl-carrier-protein]:NAD+ oxidoreductase | H+ + NADH + trans-2,3-Dehydroacyl-[acyl-carrier protein] => NAD + Acyl-[acyl-carrier protein] | cytosol | 1.3.1.9 | NC_022997_1_1718990_1718232 or NC_022997_1_199452_198685 | -
(3R)-3-Hydroxypalmitoyl-[acyl-carrier protein] hydro-lyase | R-3-hydroxypalmitoyl-acyl-carrierprotein- <=> H2O + 2-Hexadecenoyl-[acyl-carrier protein] | cytosol | 4.2.1.59, 4.2.1.58, 4.2.1.60, 4.2.1.61 | NC_022997_1_201455_200946 | -
rxn07579 | H+ + NADH + (2E)-Octadecenoyl-[acp] => NAD + Stearoyl-[acyl-carrier protein] | cytosol | 1.3.1.9 | NC_022997_1_1718990_1718232 or NC_022997_1_199452_198685 | -
3-oxoacyl-[acyl-carrier-protein] reductase (n-C12:1) | H+ + NADPH + 3-oxo-cis-dodec-5-enoyl-[acyl-carrier protein] <=> NADP + (R)-3-hydroxy-cis-dodec-5-enoyl-[acyl-carrier protein] | cytosol | 1.1.1.100 | NC_022997_1_2357019_2356279 | -
3-hydroxyacyl-[acyl-carrier-protein] dehydratase (n-C12:1) | (R)-3-hydroxy-cis-dodec-5-enoyl-[acyl-carrier protein] => H2O + trans-3-cis-5-dodecenoyl-[acyl-carrier protein] | cytosol | 4.2.1.59, 4.2.1.58, 4.2.1.60, 4.2.1.61 | NC_022997_1_201455_200946 | -
enoyl-[acyl-carrier-protein] reductase (NADH) (n-C12:1) | H+ + NADH + trans-3-cis-5-dodecenoyl-[acyl-carrier protein] <=> NAD + cis-dodec-5-enoyl-[acyl-carrier protein] | cytosol | 1.3.1.9 | NC_022997_1_1718990_1718232 or NC_022997_1_199452_198685 | -
3-oxoacyl-[acyl-carrier-protein] reductase (n-C14:1) | H+ + NADPH + 3-oxo-cis-myristol-7-eoyl-[acyl-carrier protein] <=> NADP + (R)-3-hydroxy-cis-myristol-7-eoyl-[acyl-carrier protein] | cytosol | 1.1.1.100 | NC_022997_1_2357019_2356279 | -
3-hydroxyacyl-[acyl-carrier-protein] dehydratase (n-C14:1) | (R)-3-hydroxy-cis-myristol-7-eoyl-[acyl-carrier protein] => H2O + trans-3-cis-7-myristoleoyl-[acyl-carrier protein] | cytosol | 4.2.1.59, 4.2.1.58, 4.2.1.60, 4.2.1.61 | NC_022997_1_201455_200946 | -
enoyl-[acyl-carrier-protein] reductase (NADH) (n-C14:1) | H+ + NADH + trans-3-cis-7-myristoleoyl-[acyl-carrier protein] <=> NAD + Tetradecenoyl-ACP | cytosol | 1.3.1.9 | NC_022997_1_1718990_1718232 or NC_022997_1_199452_198685 | -
3-oxoacyl-[acyl-carrier-protein] reductase (n-C16:1) | H+ + NADPH + 3-oxo-cis-palm-9-eoyl-[acyl-carrier protein] <=> NADP + (R)-3-hydroxy-cis-palm-9-eoyl-[acyl-carrier protein] | cytosol | 1.1.1.100 | NC_022997_1_2357019_2356279 | -
3-hydroxyacyl-[acyl-carrier-protein] dehydratase (n-C16:1) | (R)-3-hydroxy-cis-palm-9-eoyl-[acyl-carrier protein] => H2O + trans-3-cis-9-palmitoleoyl-[acyl-carrier protein] | cytosol | 4.2.1.59, 4.2.1.58, 4.2.1.60, 4.2.1.61 | NC_022997_1_201455_200946 | -
enoyl-[acyl-carrier-protein] reductase (NADH) (n-C16:1) | H+ + NADH + trans-3-cis-9-palmitoleoyl-[acyl-carrier protein] <=> NAD + Hexadecenoyl-ACP | cytosol | 1.3.1.9 | NC_022997_1_1718990_1718232 or NC_022997_1_199452_198685 | -
3-oxoacyl-[acyl-carrier-protein] reductase (n-C18:0) | H+ + NADPH + 3-Oxooctadecanoyl-[acyl-carrier protein] <=> NADP + R-3-Hydroxyoctadecanoyl-acyl-carrierprotein- | cytosol | 1.1.1.100 | NC_022997_1_2357019_2356279 | -
3-hydroxyacyl-[acyl-carrier-protein] dehydratase (n-C18:0) | R-3-Hydroxyoctadecanoyl-acyl-carrierprotein- => H2O + trans-octadec-2-enoyl-[acyl-carrier protein] | cytosol | 4.2.1.59, 4.2.1.58, 4.2.1.60, 4.2.1.61 | NC_022997_1_201455_200946 | -
3-oxoacyl-[acyl-carrier-protein] reductase (n-C18:1) | H+ + NADPH + 3-oxo-cis-vacc-11-enoyl-[acyl-carrier protein] <=> NADP + (R)-3-hydroxy-cis-vacc-11-enoyl-[acyl-carrier protein] | cytosol | 1.1.1.100 | NC_022997_1_2357019_2356279 | -
3-hydroxyacyl-[acyl-carrier-protein] dehydratase (n-C18:1) | (R)-3-hydroxy-cis-vacc-11-enoyl-[acyl-carrier protein] => H2O + trans-3-cis-11-vacceoyl-[acyl-carrier protein] | cytosol | 4.2.1.59, 4.2.1.58, 4.2.1.60, 4.2.1.61 | NC_022997_1_201455_200946 | -
enoyl-[acyl-carrier-protein] reductase (NADH) (n-C18:1) | H+ + NADH + trans-3-cis-11-vacceoyl-[acyl-carrier protein] <=> NAD + Octadecenoyl-ACP | cytosol | 1.3.1.9 | NC_022997_1_1718990_1718232 or NC_022997_1_199452_198685 | -

Genes: NC_022997_1_1144811_1143750, NC_022997_1_1718990_1718232, NC_022997_1_199452_198685, NC_022997_1_2238849_2237194, NC_022997_1_201455_200946, NC_022997_1_2357019_2356279

Subsystem: 8-amino-7-oxononanoate biosynthesis IV